One subsystem of AGORA2 Escherichia coli KTE141, a genome-scale metabolic model of Escherichia coli KTE141, version 2.01: 3 reactions and 7 genes.

1. 3-Sulfoalanine Carboxy-Lyase, EC 4.1.1.15, 4.1.1.29
   L-cysteate(1-) + H+ => CO2 + Taurine  (cytosol)
   Genes: WP_001295380.1 or WP_000978663.1

2. L-arginine:taurine amidinotransferase
   L-arginine + Taurine <=> Ornithine + Taurocyamine  (cytosol)
   Genes: A1YS_RS20765 or A1YS_RS16990 or A1YS_RS00770 or A1YS_RS08370

3. Hypotaurine:NAD+ Oxidoreductase
   H2O + Hypotaurine + NAD+ <=> H+ + NADH + Taurine  (cytosol)
   Genes: WP_001533678.1

Genes: WP_001295380.1, WP_000978663.1, A1YS_RS20765, A1YS_RS16990, A1YS_RS00770, A1YS_RS08370, WP_001533678.1

Subsystem: Taurine and hypotaurine metabolism